cysteine biosynthesis I in an organism or community that the file does not name
Subsystem of ViNE_precursor (diCenzo-GC/ViNE_Reconstruction), a genome-scale metabolic model of an organism or community that the file does not name. It holds 34 reactions and 103 genes.

1. serine O-acetyltransferase (Leave_SERINE-O-ACETTRAN-RXN_H)
   Leave_ACETYL-COA + Leave_SER => Leave_CO-A + Leave_ACETYLSERINE  (H)
   Genes: Leave_MtrunA17Chr5g0446271 or Leave_MtrunA17Chr8g0347531

2. cysteine synthase (Leave_ACSERLY-RXN_H)
   Leave_ACETYLSERINE + Leave_HS => Leave_PROTON + Leave_ACET + Leave_CYS  (H)
   Genes: Leave_MtrunA17Chr1g0205381 or Leave_MtrunA17Chr1g0191051 or Leave_MtrunA17Chr2g0310201 or Leave_MtrunA17Chr4g0045721 or Leave_MtrunA17Chr7g0254401 or Leave_MtrunA17Chr4g0045771 or Leave_MtrunA17Chr7g0248021 or Leave_MtrunA17Chr5g0446431 or Leave_MtrunA17Chr1g0191041 or Leave_MtrunA17Chr4g0045781 or Leave_MtrunA17Chr1g0191071 or Leave_MtrunA17Chr5g0394491

3. serine O-acetyltransferase (Root_SERINE-O-ACETTRAN-RXN_H)
   Root_ACETYL-COA + Root_SER => Root_CO-A + Root_ACETYLSERINE  (H)
   Genes: Root_MtrunA17Chr5g0446271 or Root_MtrunA17Chr8g0347531

4. cysteine synthase (Root_ACSERLY-RXN_H)
   Root_ACETYLSERINE + Root_HS => Root_PROTON + Root_ACET + Root_CYS  (H)
   Genes: Root_MtrunA17Chr1g0205381 or Root_MtrunA17Chr1g0191051 or Root_MtrunA17Chr2g0310201 or Root_MtrunA17Chr4g0045721 or Root_MtrunA17Chr7g0254401 or Root_MtrunA17Chr4g0045771 or Root_MtrunA17Chr7g0248021 or Root_MtrunA17Chr5g0446431 or Root_MtrunA17Chr1g0191041 or Root_MtrunA17Chr4g0045781 or Root_MtrunA17Chr1g0191071 or Root_MtrunA17Chr5g0394491

5. serine O-acetyltransferase (NoduleI_SERINE-O-ACETTRAN-RXN_C)
   NoduleI_SER + NoduleI_ACETYL-COA => NoduleI_CO-A + NoduleI_ACETYLSERINE  (C)
   Genes: NoduleI_MtrunA17Chr5g0406711 or NoduleI_MtrunA17Chr8g0347531

6. cysteine synthase (NoduleI_ACSERLY-RXN_C)
   NoduleI_ACETYLSERINE + NoduleI_HS => NoduleI_PROTON + NoduleI_ACET + NoduleI_CYS  (C)
   Genes: NoduleI_MtrunA17Chr1g0205381 or NoduleI_MtrunA17Chr1g0191051 or NoduleI_MtrunA17Chr2g0310201 or NoduleI_MtrunA17Chr4g0045721 or NoduleI_MtrunA17Chr4g0045771 or NoduleI_MtrunA17Chr7g0248021 or NoduleI_MtrunA17Chr5g0446431 or NoduleI_MtrunA17Chr1g0191041 or NoduleI_MtrunA17Chr5g0394491

7. serine O-acetyltransferase (NoduleI_SERINE-O-ACETTRAN-RXN_H)
   NoduleI_ACETYL-COA + NoduleI_SER => NoduleI_CO-A + NoduleI_ACETYLSERINE  (H)
   Genes: NoduleI_MtrunA17Chr5g0446271 or NoduleI_MtrunA17Chr8g0347531

8. cysteine synthase (NoduleI_ACSERLY-RXN_H)
   NoduleI_ACETYLSERINE + NoduleI_HS => NoduleI_PROTON + NoduleI_ACET + NoduleI_CYS  (H)
   Genes: NoduleI_MtrunA17Chr1g0205381 or NoduleI_MtrunA17Chr1g0191051 or NoduleI_MtrunA17Chr2g0310201 or NoduleI_MtrunA17Chr4g0045721 or NoduleI_MtrunA17Chr7g0254401 or NoduleI_MtrunA17Chr4g0045771 or NoduleI_MtrunA17Chr7g0248021 or NoduleI_MtrunA17Chr5g0446431 or NoduleI_MtrunA17Chr1g0191041 or NoduleI_MtrunA17Chr4g0045781 or NoduleI_MtrunA17Chr1g0191071 or NoduleI_MtrunA17Chr5g0394491

9. serine O-acetyltransferase (NoduleI_SERINE-O-ACETTRAN-RXN_M)
   NoduleI_ACETYL-COA + NoduleI_SER => NoduleI_CO-A + NoduleI_ACETYLSERINE  (M)
   Genes: NoduleI_MtrunA17Chr8g0347531

10. cysteine synthase (NoduleI_ACSERLY-RXN_M)
   NoduleI_ACETYLSERINE + NoduleI_HS => NoduleI_PROTON + NoduleI_ACET + NoduleI_CYS  (M)
   Genes: NoduleI_MtrunA17Chr1g0191051 or NoduleI_MtrunA17Chr2g0310201 or NoduleI_MtrunA17Chr4g0045721 or NoduleI_MtrunA17Chr4g0045771 or NoduleI_MtrunA17Chr7g0248021 or NoduleI_MtrunA17Chr5g0446431 or NoduleI_MtrunA17Chr4g0045781 or NoduleI_MtrunA17Chr5g0394491

11. serine O-acetyltransferase (NoduleIId_SERINE-O-ACETTRAN-RXN_C)
   NoduleIId_SER + NoduleIId_ACETYL-COA => NoduleIId_CO-A + NoduleIId_ACETYLSERINE  (C)
   Genes: NoduleIId_MtrunA17Chr5g0406711 or NoduleIId_MtrunA17Chr8g0347531

12. cysteine synthase (NoduleIId_ACSERLY-RXN_C)
   NoduleIId_ACETYLSERINE + NoduleIId_HS => NoduleIId_PROTON + NoduleIId_ACET + NoduleIId_CYS  (C)
   Genes: NoduleIId_MtrunA17Chr1g0205381 or NoduleIId_MtrunA17Chr1g0191051 or NoduleIId_MtrunA17Chr2g0310201 or NoduleIId_MtrunA17Chr4g0045721 or NoduleIId_MtrunA17Chr4g0045771 or NoduleIId_MtrunA17Chr7g0248021 or NoduleIId_MtrunA17Chr5g0446431 or NoduleIId_MtrunA17Chr1g0191041 or NoduleIId_MtrunA17Chr5g0394491

13. serine O-acetyltransferase (NoduleIId_SERINE-O-ACETTRAN-RXN_H)
   NoduleIId_ACETYL-COA + NoduleIId_SER => NoduleIId_CO-A + NoduleIId_ACETYLSERINE  (H)
   Genes: NoduleIId_MtrunA17Chr5g0446271 or NoduleIId_MtrunA17Chr8g0347531

14. cysteine synthase (NoduleIId_ACSERLY-RXN_H)
   NoduleIId_ACETYLSERINE + NoduleIId_HS => NoduleIId_PROTON + NoduleIId_ACET + NoduleIId_CYS  (H)
   Genes: NoduleIId_MtrunA17Chr1g0205381 or NoduleIId_MtrunA17Chr1g0191051 or NoduleIId_MtrunA17Chr2g0310201 or NoduleIId_MtrunA17Chr4g0045721 or NoduleIId_MtrunA17Chr7g0254401 or NoduleIId_MtrunA17Chr4g0045771 or NoduleIId_MtrunA17Chr7g0248021 or NoduleIId_MtrunA17Chr5g0446431 or NoduleIId_MtrunA17Chr1g0191041 or NoduleIId_MtrunA17Chr4g0045781 or NoduleIId_MtrunA17Chr1g0191071 or NoduleIId_MtrunA17Chr5g0394491

15. serine O-acetyltransferase (NoduleIId_SERINE-O-ACETTRAN-RXN_M)
   NoduleIId_ACETYL-COA + NoduleIId_SER => NoduleIId_CO-A + NoduleIId_ACETYLSERINE  (M)
   Genes: NoduleIId_MtrunA17Chr8g0347531

16. cysteine synthase (NoduleIId_ACSERLY-RXN_M)
   NoduleIId_ACETYLSERINE + NoduleIId_HS => NoduleIId_PROTON + NoduleIId_ACET + NoduleIId_CYS  (M)
   Genes: NoduleIId_MtrunA17Chr1g0191051 or NoduleIId_MtrunA17Chr2g0310201 or NoduleIId_MtrunA17Chr4g0045721 or NoduleIId_MtrunA17Chr4g0045771 or NoduleIId_MtrunA17Chr7g0248021 or NoduleIId_MtrunA17Chr5g0446431 or NoduleIId_MtrunA17Chr4g0045781 or NoduleIId_MtrunA17Chr5g0394491

17. serine O-acetyltransferase (NoduleIIp_SERINE-O-ACETTRAN-RXN_C)
   NoduleIIp_SER + NoduleIIp_ACETYL-COA => NoduleIIp_CO-A + NoduleIIp_ACETYLSERINE  (C)
   Genes: NoduleIIp_MtrunA17Chr5g0406711 or NoduleIIp_MtrunA17Chr8g0347531

18. cysteine synthase (NoduleIIp_ACSERLY-RXN_C)
   NoduleIIp_ACETYLSERINE + NoduleIIp_HS => NoduleIIp_PROTON + NoduleIIp_ACET + NoduleIIp_CYS  (C)
   Genes: NoduleIIp_MtrunA17Chr1g0205381 or NoduleIIp_MtrunA17Chr1g0191051 or NoduleIIp_MtrunA17Chr2g0310201 or NoduleIIp_MtrunA17Chr4g0045721 or NoduleIIp_MtrunA17Chr4g0045771 or NoduleIIp_MtrunA17Chr7g0248021 or NoduleIIp_MtrunA17Chr5g0446431 or NoduleIIp_MtrunA17Chr1g0191041 or NoduleIIp_MtrunA17Chr5g0394491

19. serine O-acetyltransferase (NoduleIIp_SERINE-O-ACETTRAN-RXN_H)
   NoduleIIp_ACETYL-COA + NoduleIIp_SER => NoduleIIp_CO-A + NoduleIIp_ACETYLSERINE  (H)
   Genes: NoduleIIp_MtrunA17Chr5g0446271 or NoduleIIp_MtrunA17Chr8g0347531

20. cysteine synthase (NoduleIIp_ACSERLY-RXN_H)
   NoduleIIp_ACETYLSERINE + NoduleIIp_HS => NoduleIIp_PROTON + NoduleIIp_ACET + NoduleIIp_CYS  (H)
   Genes: NoduleIIp_MtrunA17Chr1g0205381 or NoduleIIp_MtrunA17Chr1g0191051 or NoduleIIp_MtrunA17Chr2g0310201 or NoduleIIp_MtrunA17Chr4g0045721 or NoduleIIp_MtrunA17Chr7g0254401 or NoduleIIp_MtrunA17Chr4g0045771 or NoduleIIp_MtrunA17Chr7g0248021 or NoduleIIp_MtrunA17Chr5g0446431 or NoduleIIp_MtrunA17Chr1g0191041 or NoduleIIp_MtrunA17Chr4g0045781 or NoduleIIp_MtrunA17Chr1g0191071 or NoduleIIp_MtrunA17Chr5g0394491

21. serine O-acetyltransferase (NoduleIIp_SERINE-O-ACETTRAN-RXN_M)
   NoduleIIp_ACETYL-COA + NoduleIIp_SER => NoduleIIp_CO-A + NoduleIIp_ACETYLSERINE  (M)
   Genes: NoduleIIp_MtrunA17Chr8g0347531

22. cysteine synthase (NoduleIIp_ACSERLY-RXN_M)
   NoduleIIp_ACETYLSERINE + NoduleIIp_HS => NoduleIIp_PROTON + NoduleIIp_ACET + NoduleIIp_CYS  (M)
   Genes: NoduleIIp_MtrunA17Chr1g0191051 or NoduleIIp_MtrunA17Chr2g0310201 or NoduleIIp_MtrunA17Chr4g0045721 or NoduleIIp_MtrunA17Chr4g0045771 or NoduleIIp_MtrunA17Chr7g0248021 or NoduleIIp_MtrunA17Chr5g0446431 or NoduleIIp_MtrunA17Chr4g0045781 or NoduleIIp_MtrunA17Chr5g0394491

23. serine O-acetyltransferase (NoduleIZ_SERINE-O-ACETTRAN-RXN_C)
   NoduleIZ_SER + NoduleIZ_ACETYL-COA => NoduleIZ_CO-A + NoduleIZ_ACETYLSERINE  (C)
   Genes: NoduleIZ_MtrunA17Chr5g0406711 or NoduleIZ_MtrunA17Chr8g0347531

24. cysteine synthase (NoduleIZ_ACSERLY-RXN_C)
   NoduleIZ_ACETYLSERINE + NoduleIZ_HS => NoduleIZ_PROTON + NoduleIZ_ACET + NoduleIZ_CYS  (C)
   Genes: NoduleIZ_MtrunA17Chr1g0205381 or NoduleIZ_MtrunA17Chr1g0191051 or NoduleIZ_MtrunA17Chr2g0310201 or NoduleIZ_MtrunA17Chr4g0045721 or NoduleIZ_MtrunA17Chr4g0045771 or NoduleIZ_MtrunA17Chr7g0248021 or NoduleIZ_MtrunA17Chr5g0446431 or NoduleIZ_MtrunA17Chr1g0191041 or NoduleIZ_MtrunA17Chr5g0394491

25. serine O-acetyltransferase (NoduleIZ_SERINE-O-ACETTRAN-RXN_H)
   NoduleIZ_ACETYL-COA + NoduleIZ_SER => NoduleIZ_CO-A + NoduleIZ_ACETYLSERINE  (H)
   Genes: NoduleIZ_MtrunA17Chr5g0446271 or NoduleIZ_MtrunA17Chr8g0347531

26. cysteine synthase (NoduleIZ_ACSERLY-RXN_H)
   NoduleIZ_ACETYLSERINE + NoduleIZ_HS => NoduleIZ_PROTON + NoduleIZ_ACET + NoduleIZ_CYS  (H)
   Genes: NoduleIZ_MtrunA17Chr1g0205381 or NoduleIZ_MtrunA17Chr1g0191051 or NoduleIZ_MtrunA17Chr2g0310201 or NoduleIZ_MtrunA17Chr4g0045721 or NoduleIZ_MtrunA17Chr7g0254401 or NoduleIZ_MtrunA17Chr4g0045771 or NoduleIZ_MtrunA17Chr7g0248021 or NoduleIZ_MtrunA17Chr5g0446431 or NoduleIZ_MtrunA17Chr1g0191041 or NoduleIZ_MtrunA17Chr4g0045781 or NoduleIZ_MtrunA17Chr1g0191071 or NoduleIZ_MtrunA17Chr5g0394491

27. serine O-acetyltransferase (NoduleIZ_SERINE-O-ACETTRAN-RXN_M)
   NoduleIZ_ACETYL-COA + NoduleIZ_SER => NoduleIZ_CO-A + NoduleIZ_ACETYLSERINE  (M)
   Genes: NoduleIZ_MtrunA17Chr8g0347531

28. cysteine synthase (NoduleIZ_ACSERLY-RXN_M)
   NoduleIZ_ACETYLSERINE + NoduleIZ_HS => NoduleIZ_PROTON + NoduleIZ_ACET + NoduleIZ_CYS  (M)
   Genes: NoduleIZ_MtrunA17Chr1g0191051 or NoduleIZ_MtrunA17Chr2g0310201 or NoduleIZ_MtrunA17Chr4g0045721 or NoduleIZ_MtrunA17Chr4g0045771 or NoduleIZ_MtrunA17Chr7g0248021 or NoduleIZ_MtrunA17Chr5g0446431 or NoduleIZ_MtrunA17Chr4g0045781 or NoduleIZ_MtrunA17Chr5g0394491

29. serine O-acetyltransferase (NoduleIII_SERINE-O-ACETTRAN-RXN_C)
   NoduleIII_SER + NoduleIII_ACETYL-COA => NoduleIII_CO-A + NoduleIII_ACETYLSERINE  (C)
   Genes: NoduleIII_MtrunA17Chr5g0406711 or NoduleIII_MtrunA17Chr8g0347531

30. cysteine synthase (NoduleIII_ACSERLY-RXN_C)
   NoduleIII_ACETYLSERINE + NoduleIII_HS => NoduleIII_PROTON + NoduleIII_ACET + NoduleIII_CYS  (C)
   Genes: NoduleIII_MtrunA17Chr1g0205381 or NoduleIII_MtrunA17Chr1g0191051 or NoduleIII_MtrunA17Chr2g0310201 or NoduleIII_MtrunA17Chr4g0045721 or NoduleIII_MtrunA17Chr4g0045771 or NoduleIII_MtrunA17Chr7g0248021 or NoduleIII_MtrunA17Chr5g0446431 or NoduleIII_MtrunA17Chr1g0191041 or NoduleIII_MtrunA17Chr5g0394491

31. serine O-acetyltransferase (NoduleIII_SERINE-O-ACETTRAN-RXN_H)
   NoduleIII_ACETYL-COA + NoduleIII_SER => NoduleIII_CO-A + NoduleIII_ACETYLSERINE  (H)
   Genes: NoduleIII_MtrunA17Chr5g0446271 or NoduleIII_MtrunA17Chr8g0347531

32. cysteine synthase (NoduleIII_ACSERLY-RXN_H)
   NoduleIII_ACETYLSERINE + NoduleIII_HS => NoduleIII_PROTON + NoduleIII_ACET + NoduleIII_CYS  (H)
   Genes: NoduleIII_MtrunA17Chr1g0205381 or NoduleIII_MtrunA17Chr1g0191051 or NoduleIII_MtrunA17Chr2g0310201 or NoduleIII_MtrunA17Chr4g0045721 or NoduleIII_MtrunA17Chr7g0254401 or NoduleIII_MtrunA17Chr4g0045771 or NoduleIII_MtrunA17Chr7g0248021 or NoduleIII_MtrunA17Chr5g0446431 or NoduleIII_MtrunA17Chr1g0191041 or NoduleIII_MtrunA17Chr4g0045781 or NoduleIII_MtrunA17Chr1g0191071 or NoduleIII_MtrunA17Chr5g0394491

33. serine O-acetyltransferase (NoduleIII_SERINE-O-ACETTRAN-RXN_M)
   NoduleIII_ACETYL-COA + NoduleIII_SER => NoduleIII_CO-A + NoduleIII_ACETYLSERINE  (M)
   Genes: NoduleIII_MtrunA17Chr8g0347531

34. cysteine synthase (NoduleIII_ACSERLY-RXN_M)
   NoduleIII_ACETYLSERINE + NoduleIII_HS => NoduleIII_PROTON + NoduleIII_ACET + NoduleIII_CYS  (M)
   Genes: NoduleIII_MtrunA17Chr1g0191051 or NoduleIII_MtrunA17Chr2g0310201 or NoduleIII_MtrunA17Chr4g0045721 or NoduleIII_MtrunA17Chr4g0045771 or NoduleIII_MtrunA17Chr7g0248021 or NoduleIII_MtrunA17Chr5g0446431 or NoduleIII_MtrunA17Chr4g0045781 or NoduleIII_MtrunA17Chr5g0394491

Genes: Leave_MtrunA17Chr1g0205381, Leave_MtrunA17Chr1g0191051, Leave_MtrunA17Chr2g0310201, Leave_MtrunA17Chr4g0045721, Leave_MtrunA17Chr7g0254401, Leave_MtrunA17Chr4g0045771, Leave_MtrunA17Chr7g0248021, Leave_MtrunA17Chr5g0446431, Leave_MtrunA17Chr1g0191041, Leave_MtrunA17Chr4g0045781, Leave_MtrunA17Chr1g0191071, Leave_MtrunA17Chr5g0394491, Leave_MtrunA17Chr5g0446271, Leave_MtrunA17Chr8g0347531, Root_MtrunA17Chr1g0205381, Root_MtrunA17Chr1g0191051, Root_MtrunA17Chr2g0310201, Root_MtrunA17Chr4g0045721, Root_MtrunA17Chr7g0254401, Root_MtrunA17Chr4g0045771, Root_MtrunA17Chr7g0248021, Root_MtrunA17Chr5g0446431, Root_MtrunA17Chr1g0191041, Root_MtrunA17Chr4g0045781, Root_MtrunA17Chr1g0191071, Root_MtrunA17Chr5g0394491, Root_MtrunA17Chr5g0446271, Root_MtrunA17Chr8g0347531, NoduleI_MtrunA17Chr1g0205381, NoduleI_MtrunA17Chr1g0191051, NoduleI_MtrunA17Chr2g0310201, NoduleI_MtrunA17Chr4g0045721, NoduleI_MtrunA17Chr4g0045771, NoduleI_MtrunA17Chr7g0248021, NoduleI_MtrunA17Chr5g0446431, NoduleI_MtrunA17Chr1g0191041, NoduleI_MtrunA17Chr5g0394491, NoduleI_MtrunA17Chr5g0406711, NoduleI_MtrunA17Chr8g0347531, NoduleI_MtrunA17Chr7g0254401, NoduleI_MtrunA17Chr4g0045781, NoduleI_MtrunA17Chr1g0191071, NoduleI_MtrunA17Chr5g0446271, NoduleIId_MtrunA17Chr1g0205381, NoduleIId_MtrunA17Chr1g0191051, NoduleIId_MtrunA17Chr2g0310201, NoduleIId_MtrunA17Chr4g0045721, NoduleIId_MtrunA17Chr4g0045771, NoduleIId_MtrunA17Chr7g0248021, NoduleIId_MtrunA17Chr5g0446431, NoduleIId_MtrunA17Chr1g0191041, NoduleIId_MtrunA17Chr5g0394491, NoduleIId_MtrunA17Chr5g0406711, NoduleIId_MtrunA17Chr8g0347531, NoduleIId_MtrunA17Chr7g0254401, NoduleIId_MtrunA17Chr4g0045781, NoduleIId_MtrunA17Chr1g0191071, NoduleIId_MtrunA17Chr5g0446271, NoduleIIp_MtrunA17Chr1g0205381, NoduleIIp_MtrunA17Chr1g0191051, NoduleIIp_MtrunA17Chr2g0310201, NoduleIIp_MtrunA17Chr4g0045721, NoduleIIp_MtrunA17Chr4g0045771, NoduleIIp_MtrunA17Chr7g0248021, NoduleIIp_MtrunA17Chr5g0446431, NoduleIIp_MtrunA17Chr1g0191041, NoduleIIp_MtrunA17Chr5g0394491, NoduleIIp_MtrunA17Chr5g0406711, NoduleIIp_MtrunA17Chr8g0347531, NoduleIIp_MtrunA17Chr7g0254401, NoduleIIp_MtrunA17Chr4g0045781, NoduleIIp_MtrunA17Chr1g0191071, NoduleIIp_MtrunA17Chr5g0446271, NoduleIZ_MtrunA17Chr1g0205381, NoduleIZ_MtrunA17Chr1g0191051, NoduleIZ_MtrunA17Chr2g0310201, NoduleIZ_MtrunA17Chr4g0045721, NoduleIZ_MtrunA17Chr4g0045771, NoduleIZ_MtrunA17Chr7g0248021, NoduleIZ_MtrunA17Chr5g0446431, NoduleIZ_MtrunA17Chr1g0191041, NoduleIZ_MtrunA17Chr5g0394491, NoduleIZ_MtrunA17Chr5g0406711, NoduleIZ_MtrunA17Chr8g0347531, NoduleIZ_MtrunA17Chr7g0254401, NoduleIZ_MtrunA17Chr4g0045781, NoduleIZ_MtrunA17Chr1g0191071, NoduleIZ_MtrunA17Chr5g0446271, NoduleIII_MtrunA17Chr1g0205381, NoduleIII_MtrunA17Chr1g0191051, NoduleIII_MtrunA17Chr2g0310201, NoduleIII_MtrunA17Chr4g0045721, NoduleIII_MtrunA17Chr4g0045771, NoduleIII_MtrunA17Chr7g0248021, NoduleIII_MtrunA17Chr5g0446431, NoduleIII_MtrunA17Chr1g0191041, NoduleIII_MtrunA17Chr5g0394491, NoduleIII_MtrunA17Chr5g0406711, NoduleIII_MtrunA17Chr8g0347531, NoduleIII_MtrunA17Chr7g0254401, NoduleIII_MtrunA17Chr4g0045781, NoduleIII_MtrunA17Chr1g0191071, NoduleIII_MtrunA17Chr5g0446271